One subsystem of AGORA2 Acinetobacter baumannii OIFC189, a genome-scale metabolic model of Acinetobacter baumannii OIFC189, version 2.01: 11 reactions and 21 genes.

1. Acetyl Coenzyme A C-Acetyltransferase, EC 2.3.1.9
   2 Acetyl-CoA ⇌ Acetoacetyl-CoA + Coenzyme A  (cytosol)
   Genes: (ACIN5189_RS11340 or ACIN5189_RS15455 or ACIN5189_RS08690 or ACIN5189_RS11285 or ACIN5189_RS19665) or (ACIN5189_RS15455 or ACIN5189_RS11340 or ACIN5189_RS19665 or ACIN5189_RS09640 or ACIN5189_RS11285 or ACIN5189_RS09835 or ACIN5189_RS06830 or ACIN5189_RS08690)

2. anthranilate synthase, EC 4.1.3.27
   chorismate + L-glutamine → anthranilate + L-glutamate + proton + Pyruvate  (cytosol)
   Genes: 903894.3.1909_2.peg or 903894.3.3030_1.peg

3. anthranilate phosphoribosyltransferase, EC 2.4.2.18
   anthranilate + 5-Phospho-alpha-D-ribose 1-diphosphate → Diphosphate + N-(5-Phospho-D-ribosyl)anthranilate  (cytosol)
   Genes: 903894.3.1901_5.peg

4. phosphoribosylanthranilate isomerase, EC 5.3.1.24
   N-(5-Phospho-D-ribosyl)anthranilate ⇌ 1-(2-Carboxyphenylamino)-1-deoxy-D-ribulose 5-phosphate  (cytosol)
   Genes: 903894.3.1329_6.peg

5. indole-3-glycerol-phosphate synthase, EC 4.1.1.48
   1-(2-Carboxyphenylamino)-1-deoxy-D-ribulose 5-phosphate + proton → C-(3-Indolyl)-glycerol 3-phosphate + Carbon dioxide + Water  (cytosol)
   Genes: 903894.3.1900_9.peg

6. tryptophan synthase (indoleglycerol phosphate), EC 4.2.1.20
   C-(3-Indolyl)-glycerol 3-phosphate + L-serine → Glyceraldehyde 3-phosphate + Water + L-tryptophan  (cytosol)
   Genes: 903894.3.1330_11.peg or 903894.3.1336_10.peg

7. (1S,2R)-1-C-(indol-3-yl)glycerol 3-phosphate, EC 4.2.1.20
   C-(3-Indolyl)-glycerol 3-phosphate ⇌ Glyceraldehyde 3-phosphate + Indole  (cytosol)
   Genes: ACIN5189_RS11185 and ACIN5189_RS11210

8. tryptophan synthase (indole), EC 4.2.1.122, 4.2.1.20
   Indole + L-serine → Water + L-tryptophan  (cytosol)
   Genes: ACIN5189_RS11210 and ACIN5189_RS11185

9. anthranilate synthase 2, EC 4.1.3.27
   chorismate + Ammonium → anthranilate + Water + proton + Pyruvate  (cytosol)
   Genes: ACIN5189_RS13990 and ACIN5189_RS19500

10. N-Formyl-L-Kynurenine Amidohydrolase, EC 3.5.1.9
   N-formyl-L-kynurenine + Water → L-kynurenine + Formate + proton  (cytosol)
   Genes: ACIN5189_RS10180

11. 3-Hydroxy-L-Kynurenine Hydrolase, EC 3.7.1.3
   Water + 3-hydroxy-L-kynurenine → 3-hydroxyanthranilate + L-alanine  (cytosol)
   Genes: ACIN5189_RS10190

Genes: ACIN5189_RS11340, ACIN5189_RS15455, ACIN5189_RS08690, ACIN5189_RS11285, ACIN5189_RS19665, ACIN5189_RS09640, ACIN5189_RS09835, ACIN5189_RS06830, 903894.3.1901_5.peg, 903894.3.1909_2.peg, 903894.3.3030_1.peg, ACIN5189_RS13990, ACIN5189_RS19500, ACIN5189_RS10180, ACIN5189_RS10190, 903894.3.1900_9.peg, 903894.3.1329_6.peg, 903894.3.1330_11.peg, 903894.3.1336_10.peg, ACIN5189_RS11210, ACIN5189_RS11185

Subsystem: Tryptophan metabolism